One subsystem of iMM904 (bheavner/yeast_models), a genome-scale metabolic model of Saccharomyces cerevisiae S288C: 6 reactions and 6 genes.

- ATP + D Fructose 1 phosphate => ADP + D Fructose 1 6 bisphosphate + H in the cytosol. fructose 1 phosphate kinase (EC 2.7.1.56), no gene assigned.
- GTP + H + D Mannose 1 phosphate => GDP D mannose + Diphosphate in the cytosol. mannose 1 phosphate guanylyltransferase (EC 2.7.7.13), encoded by PSA1 [YDL055C].
- D Mannose 1 phosphate <=> D Mannose 6 phosphate in the cytosol. phosphomannomutase (EC 5.4.2.8), encoded by SEC53 [YFL045C].
- D Mannose 6 phosphate <=> D Fructose 6 phosphate in the cytosol. mannose 6 phosphate isomerase (EC 5.3.1.8), encoded by PMI40 [YER003C].
- ATP + D Fructose 6 phosphate => ADP + D Fructose 2 6 bisphosphate + H in the cytosol. 6 phosphofructo 2 kinase (EC 2.7.1.105), encoded by PFK26 [YIL107C] or PFK27 [YOL136C].
- D Fructose 2 6 bisphosphate + H2O => D Fructose 6 phosphate + Phosphate in the cytosol. Fructose 2 6 bisphosphate 2 phosphatase (EC 3.1.3.46), encoded by FBP26 [YJL155C].

Subsystem: Fructose and Mannose Metabolism